Purine Degradation (SMP0453109)

Organism: Citrobacter koseri ATCC BAA-895
Category: Metabolite Pathway / Metabolic
Propagated by homology from SMP0001901

Summary:
Pseudouridine is phosphorylated by interacting with atp and a psuK resulting in the release of an ADP, a hydrogen ion and a pseudouridine 5'-phosphate. The latter compound then reacts with water through a pseudouridine 5'-phosphate glycosidase resulting in the release of a uracil and D-ribofuranose 5-phosphate